A KEGG organism pathway
Organism: Furfurilactobacillus rossiae (Prokaryotes > Bacteria > Bacilli > Furfurilactobacillus)
The steps and any description are KEGG's general ones. This genome's genes are matched to them by orthology.
Only part of this genome's gene assignments is listed here. (part 3 of 4)

[Further reactions]
- UDP-N-acetyl-alpha-D-glucosamine <=> UDP-N-acetyl-D-mannosamine (R00420, EC 5.1.3.14). Catalysed by UDP-N-acetylglucosamine 2-epimerase (non-hydrolysing): LROSL1_2541.
- UDP-alpha-D-galactose <=> UDP-alpha-D-galactofuranose (R00505, EC 5.4.99.9). Catalysed by UDP-galactopyranose mutase: LROSL1_0901.
- D-Ribose 5-phosphate <=> 5-Phospho-alpha-D-ribose 1-diphosphate. ATP + D-Ribose 5-phosphate <=> AMP + 5-Phospho-alpha-D-ribose 1-diphosphate (R01049, EC 2.7.6.1). Catalysed by ribose-phosphate pyrophosphokinase: LROSL1_0695, LROSL1_1659.
- 2-Oxoadipate <=> Glutaryl-CoA. 2-Oxoadipate + CoA + NAD+ <=> Glutaryl-CoA + CO2 + NADH + H+ (R01933, EC 1.2.1.-). Catalysed by dihydrolipoyl dehydrogenase: LROSL1_1453.
- 3-Oxostearoyl-[acp] <=> (3R)-3-Hydroxyoctadecanoyl-[acyl-carrier protein]. 3-Oxostearoyl-[acp] + NADPH + H+ <=> (3R)-3-Hydroxyoctadecanoyl-[acyl-carrier protein] + NADP+ (R07763, EC 1.1.1.100). Catalysed by 3-oxoacyl-[acyl-carrier protein] reductase: LROSL1_0019.
- Octanoic acid <=> [Lipoyl-carrier protein E2]-N6-octanoyl-L-lysine. ATP + Octanoic acid + Lipoyl-carrier protein E2 <=> [Lipoyl-carrier protein E2]-N6-octanoyl-L-lysine + AMP + Diphosphate (R12429, EC 6.3.1.20). Catalysed by lipoate---protein ligase: LROSL1_0457, LROSL1_2238.
- Retinol <=> Retinal. Retinol + NAD+ <=> Retinal + NADH + H+ (R02124, EC 1.1.1.1). Catalysed by alcohol dehydrogenase: LROSL1_0248, LROSL1_0550; alcohol dehydrogenase, propanol-preferring: LROSL1_2287.
- CoA <=> Acyl-carrier protein. CoA + Apo-[acyl-carrier protein] <=> Adenosine 3',5'-bisphosphate + Acyl-carrier protein (R01625, EC 2.7.8.7). Catalysed by holo-[acyl-carrier protein] synthase: LROSL1_0712.
- Acetoacetyl-CoA <=> (S)-3-Hydroxybutanoyl-CoA. (S)-3-Hydroxybutanoyl-CoA + NADP+ <=> Acetoacetyl-CoA + NADPH + H+ (R01976, EC 1.1.1.157). Catalysed by 3-hydroxybutyryl-CoA dehydrogenase: LROSL1_1859.
- Crotonoyl-CoA <=> Butanoyl-CoA. Butanoyl-CoA + NAD+ <=> Crotonoyl-CoA + NADH + H+ (R01171, EC 1.3.1.44). Catalysed by enoyl-[acyl-carrier protein] reductase / trans-2-enoyl-CoA reductase (NAD+): LROSL1_1630.
- Propanoyl-CoA <=> Propanoyl phosphate. Propanoyl-CoA + Orthophosphate <=> Propanoyl phosphate + CoA (R00921, EC 2.3.1.222, 2.3.1.8). Catalysed by phosphate acetyltransferase: LROSL1_1874; phosphate propanoyltransferase: LROSL1_1566.
- L-Glutamate <=> L-Glutamine. L-Glutamine + H2O <=> L-Glutamate + Ammonia (R00256, EC 6.3.5.5). Catalysed by carbamoyl-phosphate synthase large subunit: LROSL1_0099, LROSL1_1250; carbamoyl-phosphate synthase small subunit: LROSL1_0098, LROSL1_1249.
- Glyoxylate <=> Glycolate. Glycolate + Acceptor <=> Glyoxylate + Reduced acceptor (R00476, EC 1.1.99.14). Catalysed by glycolate dehydrogenase FAD-linked subunit: LROSL1_0202.
- Glycolaldehyde <=> Glycolate. Glycolaldehyde + NAD+ + H2O <=> Glycolate + NADH + H+ (R01333, EC 1.2.1.21). Catalysed by lactaldehyde dehydrogenase / glycolaldehyde dehydrogenase: LROSL1_2344.
- Pyridoxine <=> Pyridoxine phosphate. ATP + Pyridoxine <=> ADP + Pyridoxine phosphate (R01909, EC 2.7.1.35). Catalysed by pyridoxine kinase: LROSL1_1495.
- Ammonia <=> Carbamoyl phosphate. ATP + Ammonia + HCO3- <=> ADP + Carbamoyl phosphate + H2O (R00150, EC 2.7.2.2). Catalysed by carbamate kinase: LROSL1_1511, LROSL1_1532.
- (S)-Lactate <=> Lactoyl-CoA. Lactoyl-CoA + Propanoate <=> (S)-Lactate + Propanoyl-CoA (R01449, EC 2.8.3.1). Catalysed by propionate CoA-transferase: LROSL1_1629.
- Methylglyoxal <=> Pyruvate. Methylglyoxal + NAD+ + H2O <=> Pyruvate + NADH + H+ (R00203, EC 1.2.1.22). Catalysed by lactaldehyde dehydrogenase / glycolaldehyde dehydrogenase: LROSL1_2344.
- Pyruvate <=> Acetyl phosphate. Pyruvate + Orthophosphate + Oxygen <=> Acetyl phosphate + Hydrogen peroxide + CO2 (R00207, EC 1.2.3.3). Catalysed by pyruvate oxidase: LROSL1_0116, LROSL1_2174.
- Acetyl phosphate <=> Acetate. Acetyl phosphate + H2O <=> Acetate + Orthophosphate (R00317, EC 3.6.1.7). Catalysed by acylphosphatase: LROSL1_1083.
- Pyruvate <=> Acetyl-CoA. Pyruvate + CoA + NAD+ <=> Acetyl-CoA + CO2 + NADH + H+ (R00209, EC 1.2.1.104). Catalysed by pyruvate dehydrogenase E1 component subunit alpha: LROSL1_1456; pyruvate dehydrogenase E1 component subunit beta: LROSL1_1455; dihydrolipoyl dehydrogenase: LROSL1_1453; pyruvate dehydrogenase E2 component (dihydrolipoyllysine-residue acetyltransferase): LROSL1_1454.
- Pyruvate <=> (S)-Lactate. (S)-Lactate + NAD+ <=> Pyruvate + NADH + H+ (R00703, EC 1.1.1.27). Catalysed by L-lactate dehydrogenase: LROSL1_0171, LROSL1_0718.
- Pyruvate <=> (R)-Lactate. (R)-Lactate + NAD+ <=> Pyruvate + NADH + H+ (R00704, EC 1.1.1.28). Catalysed by D-lactate dehydrogenase: LROSL1_0782, LROSL1_1404, LROSL1_2528.
- Pyruvate <=> L-Cysteine. L-Cysteine + H2O <=> Hydrogen sulfide + Pyruvate + Ammonia (R00782, EC 4.4.1.13). Catalysed by cysteine-S-conjugate beta-lyase: LROSL1_1001.
- L-Cystine <=> Thiocysteine. L-Cystine + H2O <=> Pyruvate + Ammonia + Thiocysteine (R02408, EC 4.4.1.13). Catalysed by cysteine-S-conjugate beta-lyase: LROSL1_1001.
- D-Alanine <=> D-Alanyl-D-alanine. ATP + 2 D-Alanine <=> ADP + Orthophosphate + D-Alanyl-D-alanine (R01150, EC 6.3.2.4). Catalysed by D-alanine-D-alanine ligase: LROSL1_1799.
- D-Alanine <=> O-D-Alanyl-poly(ribitol phosphate). ATP + D-Alanine + Poly(ribitol phosphate) <=> AMP + Diphosphate + O-D-Alanyl-poly(ribitol phosphate) (R02718, EC 6.1.1.13). Catalysed by D-alanine--poly(phosphoribitol) ligase subunit 1: LROSL1_1744; D-alanine--poly(phosphoribitol) ligase subunit 2: LROSL1_1742.
- L-Cysteine + [Enzyme]-cysteine <=> [Enzyme]-S-sulfanylcysteine. [Enzyme]-cysteine + L-Cysteine <=> [Enzyme]-S-sulfanylcysteine + L-Alanine (R07460, EC 2.8.1.7). Catalysed by cysteine desulfurase: LROSL1_1666, LROSL1_1788.
- Phosphoenolpyruvate <=> Pyruvate. Nucleoside triphosphate + Pyruvate <=> NDP + Phosphoenolpyruvate (R02320, EC 2.7.1.40). Catalysed by pyruvate kinase: LROSL1_1346.
- L-Threonine O-3-phosphate <=> D-1-Aminopropan-2-ol O-phosphate. L-Threonine O-3-phosphate <=> D-1-Aminopropan-2-ol O-phosphate + CO2 (R06530, EC 4.1.1.81). Catalysed by threonine-phosphate decarboxylase: LROSL1_1609.
- 2-Oxoglutarate <=> Succinyl-CoA. 2-Oxoglutarate + CoA + NAD+ <=> Succinyl-CoA + CO2 + NADH + H+ (R08549, EC 1.2.1.105). Catalysed by dihydrolipoyl dehydrogenase: LROSL1_1453.
- (S)-Malate <=> (S)-Lactate. (S)-Malate <=> (S)-Lactate + CO2 (R11074, EC 4.1.1.101). Catalysed by malolactic enzyme: LROSL1_0315.
- 2-Hydroxy-6-oxoocta-2,4,7-trienoate <=> 3-Vinylcatechol. 3-Vinylcatechol + Oxygen <=> 2-Hydroxy-6-oxoocta-2,4,7-trienoate (R05404, EC 1.13.11.2). Catalysed by catechol 2,3-dioxygenase: LROSL1_0380.
- 2-Phenylacetamide <=> Phenylacetic acid. 2-Phenylacetamide + H2O <=> Phenylacetic acid + Ammonia (R02540, EC 3.5.1.4). Catalysed by amidase: LROSL1_2191.
- Mandelonitrile <=> Prunasin. Prunasin + H2O <=> Mandelonitrile + D-Glucose (R02558, EC 3.2.1.21). Catalysed by beta-glucosidase: LROSL1_1272.
- Prunasin <=> Amygdalin. Prunasin + D-Glucose <=> Amygdalin + H2O (R02985, EC 3.2.1.21). Catalysed by beta-glucosidase: LROSL1_1272.
- Quercetin <=> Isoquercitrin. Isoquercitrin + H2O <=> Quercetin + beta-D-Glucose (R13065, EC 3.2.1.21). Catalysed by beta-glucosidase: LROSL1_1272.
- GTP <=> Guanosine 3'-diphosphate 5'-triphosphate. ATP + GTP <=> AMP + Guanosine 3'-diphosphate 5'-triphosphate (R00429, EC 2.7.6.5). Catalysed by GTP diphosphokinase / guanosine-3',5'-bis(diphosphate) 3'-diphosphatase: LROSL1_1375; GTP pyrophosphokinase: LROSL1_1699.
- Guanosine 3'-diphosphate 5'-triphosphate <=> Guanosine 3',5'-bis(diphosphate). Guanosine 3'-diphosphate 5'-triphosphate + H2O <=> Guanosine 3',5'-bis(diphosphate) + Orthophosphate (R03409, EC 3.6.1.11, 3.6.1.40). Catalysed by exopolyphosphatase / guanosine-5'-triphosphate,3'-diphosphate pyrophosphatase: LROSL1_0676, LROSL1_2261, LROSL1_2263.
- Guanosine 3',5'-bis(diphosphate) <=> GDP. Guanosine 3',5'-bis(diphosphate) + H2O <=> GDP + Diphosphate (R00336, EC 3.1.7.2). Catalysed by GTP diphosphokinase / guanosine-3',5'-bis(diphosphate) 3'-diphosphatase: LROSL1_1375.
- GDP <=> GTP. GTP + Pyruvate <=> GDP + Phosphoenolpyruvate (R00430, EC 2.7.1.40). Catalysed by pyruvate kinase: LROSL1_1346.
- Guanine <=> GMP. GMP + Diphosphate <=> Guanine + 5-Phospho-alpha-D-ribose 1-diphosphate (R01229, EC 2.4.2.22, 2.4.2.8). Catalysed by hypoxanthine phosphoribosyltransferase: LROSL1_0726, LROSL1_1067; xanthine phosphoribosyltransferase: LROSL1_2425.
- Xanthine <=> Xanthosine 5'-phosphate. Xanthosine 5'-phosphate + Diphosphate <=> Xanthine + 5-Phospho-alpha-D-ribose 1-diphosphate (R02142, EC 2.4.2.22, 2.4.2.8). Catalysed by hypoxanthine phosphoribosyltransferase: LROSL1_0726, LROSL1_1067; xanthine phosphoribosyltransferase: LROSL1_2425.
- Xanthosine <=> Xanthine. Xanthosine + Orthophosphate <=> Xanthine + alpha-D-Ribose 1-phosphate (R02297, EC 2.4.2.1). Catalysed by purine-nucleoside phosphorylase: LROSL1_1640.
- dGTP <=> dGMP. dGTP + H2O <=> dGMP + Diphosphate (R01855, EC 3.6.1.-). Catalysed by XTP/dITP diphosphohydrolase: LROSL1_0324, LROSL1_0994, LROSL1_1738.
- Deoxyguanosine <=> Guanine. Deoxyguanosine + Orthophosphate <=> Guanine + 2-Deoxy-D-ribose 1-phosphate (R01969, EC 2.4.2.1). Catalysed by purine-nucleoside phosphorylase: LROSL1_1640.
- GTP <=> dGTP. GTP + Formate <=> dGTP + CO2 + H2O (R11633, EC 1.1.98.6). Catalysed by ribonucleoside-triphosphate reductase (formate): LROSL1_1897.
- Dihydrofolate <=> Folate. Dihydrofolate + NAD+ <=> Folate + NADH + H+ (R02235, EC 1.5.1.3). Catalysed by dihydrofolate reductase: LROSL1_1322.
- Folate <=> Tetrahydrofolate. Tetrahydrofolate + 2 NAD+ <=> Folate + 2 NADH + 2 H+ (R00937, EC 1.5.1.3). Catalysed by dihydrofolate reductase: LROSL1_1322.
- Folinic acid <=> 5,10-Methenyltetrahydrofolate. ATP + Folinic acid + H+ <=> ADP + Orthophosphate + 5,10-Methenyltetrahydrofolate (R02301, EC 6.3.3.2). Catalysed by 5-formyltetrahydrofolate cyclo-ligase: LROSL1_1097.
- Tetrahydrofolate <=> 10-Formyltetrahydrofolate. L-Methionyl-tRNA + 10-Formyltetrahydrofolate <=> Tetrahydrofolate + N-Formylmethionyl-tRNA (R03940, EC 2.1.2.9). Catalysed by methionyl-tRNA formyltransferase: LROSL1_1134.
- Folate <=> Tetrahydrofolate. Tetrahydrofolate + 2 NADP+ <=> Folate + 2 NADPH + 2 H+ (R00940, EC 1.5.1.3). Catalysed by dihydrofolate reductase: LROSL1_1322.
- Dihydrofolate <=> Folate. Dihydrofolate + NADP+ <=> Folate + NADPH + H+ (R02236, EC 1.5.1.3). Catalysed by dihydrofolate reductase: LROSL1_1322.
- P1,P4-Bis(5'-adenosyl)tetraphosphate <=> ADP. P1,P4-Bis(5'-adenosyl)tetraphosphate + H2O <=> 2 ADP (R00125, EC 3.6.1.41). Catalysed by bis(5'-nucleosyl)-tetraphosphatase (symmetrical): LROSL1_1073.
- Adenosine <=> Adenine. Adenosine + Orthophosphate <=> Adenine + alpha-D-Ribose 1-phosphate (R01561, EC 2.4.2.1). Catalysed by purine-nucleoside phosphorylase: LROSL1_1640.
- AMP <=> Adenine. AMP + Diphosphate <=> Adenine + 5-Phospho-alpha-D-ribose 1-diphosphate (R00190, EC 2.4.2.7). Catalysed by adenine phosphoribosyltransferase: LROSL1_1418.
- dATP <=> dADP. dATP + Pyruvate <=> dADP + Phosphoenolpyruvate (R01138, EC 2.7.1.40). Catalysed by pyruvate kinase: LROSL1_1346.
- dADP <=> dAMP. ATP + dAMP <=> ADP + dADP (R01547, EC 2.7.4.3). Catalysed by adenylate kinase: LROSL1_0819.
- Deoxyadenosine <=> Adenine. Deoxyadenosine + Orthophosphate <=> Adenine + 2-Deoxy-D-ribose 1-phosphate (R02557, EC 2.4.2.1). Catalysed by purine-nucleoside phosphorylase: LROSL1_1640.
- ATP <=> dATP. ATP + Formate <=> dATP + CO2 + H2O (R11634, EC 1.1.98.6). Catalysed by ribonucleoside-triphosphate reductase (formate): LROSL1_1897.
- L-Methionine <=> L-Methionine S-oxide. L-Methionine + Thioredoxin disulfide + H2O <=> L-Methionine S-oxide + Thioredoxin (R02025, EC 1.8.4.14). Catalysed by L-methionine (R)-S-oxide reductase: LROSL1_1790.
- Cob(I)yrinate a,c diamide <=> Adenosyl cobyrinate a,c diamide. Cob(I)yrinate a,c diamide + ATP <=> Adenosyl cobyrinate a,c diamide + Triphosphate (R05220, EC 2.5.1.17). Catalysed by cob(I)alamin adenosyltransferase: LROSL1_1554, LROSL1_1562, LROSL1_1611.
- 1-(5'-Phosphoribosyl)-5-amino-4-imidazolecarboxamide <=> 5-Amino-4-imidazolecarboxyamide. 1-(5'-Phosphoribosyl)-5-amino-4-imidazolecarboxamide + Diphosphate <=> 5-Amino-4-imidazolecarboxyamide + 5-Phospho-alpha-D-ribose 1-diphosphate (R04378, EC 2.4.2.7). Catalysed by adenine phosphoribosyltransferase: LROSL1_1418.
- Hypoxanthine <=> Adenine. Adenine + H2O <=> Hypoxanthine + Ammonia (R01244, EC 3.5.4.2). Catalysed by adenine deaminase: LROSL1_2522; adenine deaminase: LROSL1_2293.
- Hypoxanthine <=> Deoxyinosine. Deoxyinosine + Orthophosphate <=> Hypoxanthine + 2-Deoxy-D-ribose 1-phosphate (R02748, EC 2.4.2.1). Catalysed by purine-nucleoside phosphorylase: LROSL1_1640.
- IMP <=> Hypoxanthine. IMP + Diphosphate <=> Hypoxanthine + 5-Phospho-alpha-D-ribose 1-diphosphate (R01132, EC 2.4.2.8). Catalysed by hypoxanthine phosphoribosyltransferase: LROSL1_0726, LROSL1_1067.
- IMP <=> GMP. IMP + Ammonia + NADP+ <=> GMP + NADPH + H+ (R01134, EC 1.7.1.7). Catalysed by GMP reductase: LROSL1_2423.
- Dimethylallyl diphosphate <=> tRNA containing 6-isopentenyladenosine. Dimethylallyl diphosphate + tRNA adenine <=> Diphosphate + tRNA containing 6-isopentenyladenosine (R01122, EC 2.5.1.75). Catalysed by tRNA dimethylallyltransferase: LROSL1_1103.
- alpha-D-Glucose <=> D-Fructose (R00878, EC 5.3.1.5). Catalysed by xylose isomerase: LROSL1_0591.
- D-Fructose <=> D-Fructose 6-phosphate. ATP + D-Fructose <=> ADP + D-Fructose 6-phosphate (R00760, EC 2.7.1.4). Catalysed by fructokinase: LROSL1_1837.
- D-Mannose <=> D-Mannose 6-phosphate. Protein N(pi)-phospho-L-histidine + D-Mannose <=> Protein histidine + D-Mannose 6-phosphate (R02630, EC 2.7.1.191). Catalysed by mannose PTS system EIIA component: LROSL1_0755; mannose PTS system EIIAB component: LROSL1_0756, LROSL1_0757; mannose PTS system EIIC component: LROSL1_0758; mannose PTS system EIID component: LROSL1_0759.
- D-Fructose <=> D-Fructose 1-phosphate. Protein N(pi)-phospho-L-histidine + D-Fructose <=> Protein histidine + D-Fructose 1-phosphate (R03232, EC 2.7.1.202). Catalysed by fructose PTS system EIIA component: LROSL1_0490.
- alpha-D-Glucose <=> beta-D-Glucose (R01602, EC 5.1.3.3). Catalysed by aldose 1-epimerase: LROSL1_0061, LROSL1_0346, LROSL1_0585, LROSL1_1895.
- beta-D-Glucose <=> beta-D-Glucose 6-phosphate. ATP + beta-D-Glucose <=> ADP + beta-D-Glucose 6-phosphate (R01600, EC 2.7.1.2). Catalysed by glucokinase: LROSL1_1853.
- alpha-D-Glucose <=> Dextrin. Dextrin + H2O <=> D-Glucose + Dextrin (R01791, EC 3.2.1.10). Catalysed by oligo-1,6-glucosidase: LROSL1_0148.
- Uridine <=> Uracil. Uridine + H2O <=> Uracil + D-Ribose (R01080, EC 3.2.2.8). Catalysed by pyrimidine-specific ribonucleoside hydrolase: LROSL1_0247, LROSL1_0332; ribosylpyrimidine nucleosidase: LROSL1_0565.
- Uracil <=> Cytosine. Cytosine + H2O <=> Uracil + Ammonia (R00974, EC 3.5.4.1). Catalysed by cytosine/creatinine deaminase: LROSL1_1649.
- Cytidine <=> Cytosine. Cytidine + H2O <=> Cytosine + D-Ribose (R02137, EC 3.2.2.8). Catalysed by pyrimidine-specific ribonucleoside hydrolase: LROSL1_0247, LROSL1_0332; ribosylpyrimidine nucleosidase: LROSL1_0565.
- Cytidine <=> Cytosine. Cytidine + Orthophosphate <=> Cytosine + alpha-D-Ribose 1-phosphate (R02296, EC 2.4.2.2). Catalysed by pyrimidine-nucleoside phosphorylase: LROSL1_1638.
- CMP <=> Cytidine. ATP + Cytidine <=> ADP + CMP (R00513, EC 2.7.1.48). Catalysed by uridine kinase: LROSL1_1090.
- CMP <=> Cytidine. UTP + Cytidine <=> UDP + CMP (R00516). Catalysed by uridine kinase: LROSL1_1090.
- CMP <=> Cytidine. GTP + Cytidine <=> GDP + CMP (R00517, EC 2.7.1.48). Catalysed by uridine kinase: LROSL1_1090.
- CMP <=> Cytidine. dATP + Cytidine <=> dADP + CMP (R01548). Catalysed by uridine kinase: LROSL1_1090.
- CMP <=> Cytidine. dGTP + Cytidine <=> dGDP + CMP (R02091). Catalysed by uridine kinase: LROSL1_1090.
- CMP <=> Cytidine. dCTP + Cytidine <=> dCDP + CMP (R02371). Catalysed by uridine kinase: LROSL1_1090.
- CMP <=> Cytidine. dUTP + Cytidine <=> dUDP + CMP (R02372). Catalysed by uridine kinase: LROSL1_1090.
- CDP <=> CMP. ATP + CMP <=> ADP + CDP (R00512, EC 2.7.4.25). Catalysed by CMP/dCMP kinase: LROSL1_1333.
- dUDP <=> dUMP. ATP + dUMP <=> ADP + dUDP (R02098, EC 2.7.4.9). Catalysed by dTMP kinase: LROSL1_1984.
- dUMP <=> dCMP. dCMP + H2O <=> dUMP + Ammonia (R01663, EC 3.5.4.12). Catalysed by dCMP deaminase: LROSL1_1442.
- dUTP <=> UTP. UTP + Formate <=> dUTP + CO2 + H2O (R11635, EC 1.1.98.6). Catalysed by ribonucleoside-triphosphate reductase (formate): LROSL1_1897.
- CTP <=> dCTP. CTP + Formate <=> dCTP + CO2 + H2O (R11636, EC 1.1.98.6). Catalysed by ribonucleoside-triphosphate reductase (formate): LROSL1_1897.
- L-Serine <=> 5,10-Methylenetetrahydromethanopterin. L-Serine + 5,6,7,8-Tetrahydromethanopterin <=> 5,10-Methylenetetrahydromethanopterin + Glycine + H2O (R09099, EC 2.1.2.1). Catalysed by glycine hydroxymethyltransferase: LROSL1_1818.
- Chitobiose <=> N-Acetyl-D-glucosamine. Chitobiose + H2O <=> 2 N-Acetyl-D-glucosamine (R00022, EC 3.2.1.52). Catalysed by hexosaminidase: LROSL1_0371.
- Hydroxyproline <=> L-1-Pyrroline-3-hydroxy-5-carboxylate. Hydroxyproline + NAD+ <=> L-1-Pyrroline-3-hydroxy-5-carboxylate + NADH + H+ (R03291, EC 1.5.1.2). Catalysed by pyrroline-5-carboxylate reductase: LROSL1_0737.
- Hydroxyproline <=> L-1-Pyrroline-3-hydroxy-5-carboxylate. Hydroxyproline + NADP+ <=> L-1-Pyrroline-3-hydroxy-5-carboxylate + NADPH + H+ (R03293, EC 1.5.1.2). Catalysed by pyrroline-5-carboxylate reductase: LROSL1_0737.
- alpha-D-Ribose 1-phosphate <=> D-Ribose 5-phosphate (R01057, EC 5.4.2.2, 5.4.2.7). Catalysed by phosphoglucomutase: LROSL1_1945; phosphopentomutase: LROSL1_1641.
- UMP <=> Uracil. UMP + Diphosphate <=> Uracil + 5-Phospho-alpha-D-ribose 1-diphosphate (R00966, EC 2.4.2.9). Catalysed by uracil phosphoribosyltransferase: LROSL1_1817; pyrimidine operon attenuation protein / uracil phosphoribosyltransferase: LROSL1_1248.
- UMP <=> Uridine. UTP + Uridine <=> UDP + UMP (R00967). Catalysed by uridine kinase: LROSL1_1090.
- UMP <=> Uridine. GTP + Uridine <=> GDP + UMP (R00968, EC 2.7.1.48). Catalysed by uridine kinase: LROSL1_1090.
- UMP <=> Uridine. ITP + Uridine <=> IDP + UMP (R00970). Catalysed by uridine kinase: LROSL1_1090.
- UMP <=> Uridine. dGTP + Uridine <=> dGDP + UMP (R01880). Catalysed by uridine kinase: LROSL1_1090.
- UMP <=> Uridine. dTTP + Uridine <=> dTDP + UMP (R02097). Catalysed by uridine kinase: LROSL1_1090.
- UMP <=> Uridine. dCTP + Uridine <=> dCDP + UMP (R02327). Catalysed by uridine kinase: LROSL1_1090.
- UMP <=> Uridine. dUTP + Uridine <=> dUDP + UMP (R02332). Catalysed by uridine kinase: LROSL1_1090.
- Thiamin diphosphate <=> Thiamin monophosphate. Thiamin diphosphate + H2O <=> Thiamin monophosphate + Orthophosphate (R00615, EC 3.6.1.-). Catalysed by ribosome biogenesis GTPase / thiamine phosphate phosphatase: LROSL1_1138.
- Thiamin diphosphate <=> Thiamin triphosphate. Thiamin diphosphate + ADP <=> Thiamin triphosphate + AMP (R11319, EC 2.7.4.3). Catalysed by adenylate kinase: LROSL1_0819.
- Inositol 1-phosphate <=> myo-Inositol. Inositol 1-phosphate + H2O <=> myo-Inositol + Orthophosphate (R01185, EC 3.1.3.25). Catalysed by myo-inositol-1(or 4)-monophosphatase: LROSL1_1450, LROSL1_1552.
- myo-Inositol <=> 2,4,6/3,5-Pentahydroxycyclohexanone. myo-Inositol + NAD+ <=> 2,4,6/3,5-Pentahydroxycyclohexanone + NADH + H+ (R01183, EC 1.1.1.18). Catalysed by myo-inositol 2-dehydrogenase / D-chiro-inositol 1-dehydrogenase: LROSL1_0250, LROSL1_0252, LROSL1_0254, LROSL1_0255.
- 2,4,6/3,5-Pentahydroxycyclohexanone <=> 3D-3,5/4-Trihydroxycyclohexane-1,2-dione. 2,4,6/3,5-Pentahydroxycyclohexanone <=> 3D-3,5/4-Trihydroxycyclohexane-1,2-dione + H2O (R02782, EC 4.2.1.44). Catalysed by inosose dehydratase: LROSL1_0253.
- Menaquinone <=> Menaquinol. Menaquinone + H+ + NADH <=> Menaquinol + NAD+ (R02964, EC 1.6.5.2). Catalysed by NAD(P)H dehydrogenase (quinone): LROSL1_0538.
- 2-Polyprenyl-6-methoxy-1,4-benzoquinone <=> 2-Polyprenyl-3-methyl-6-methoxy-1,4-benzoquinone. 2-Polyprenyl-6-methoxy-1,4-benzoquinone + S-Adenosyl-L-methionine <=> 2-Polyprenyl-3-methyl-6-methoxy-1,4-benzoquinone + S-Adenosyl-L-homocysteine (R08774). Catalysed by demethylmenaquinone methyltransferase / 2-methoxy-6-polyprenyl-1,4-benzoquinol methylase: LROSL1_0398.
- Links Ubiquinol and Ubiquinone. 2 Ubiquinol + Oxygen + 4 H+ <=> 2 Ubiquinone + 2 H2O + 4 H+ (R11325, EC 7.1.1.7). Catalysed by cytochrome bd ubiquinol oxidase subunit I: LROSL1_0841; cytochrome bd ubiquinol oxidase subunit II: LROSL1_0842.
- meso-2,6-Diaminoheptanedioate <=> UDP-N-acetylmuramoyl-L-alanyl-gamma-D-glutamyl-meso-2,6-diaminopimelate. ATP + UDP-N-acetylmuramoyl-L-alanyl-D-glutamate + meso-2,6-Diaminoheptanedioate <=> ADP + Orthophosphate + UDP-N-acetylmuramoyl-L-alanyl-gamma-D-glutamyl-meso-2,6-diaminopimelate (R02788, EC 6.3.2.13). Catalysed by UDP-N-acetylmuramoyl-L-alanyl-D-glutamate--2,6-diaminopimelate ligase: LROSL1_0996.
- UDP-N-acetylmuramoyl-L-alanyl-gamma-D-glutamyl-meso-2,6-diaminopimelate <=> UDP-N-acetylmuramoyl-L-alanyl-D-glutamyl-6-carboxy-L-lysyl-D-alanyl-D-alanine. ATP + UDP-N-acetylmuramoyl-L-alanyl-gamma-D-glutamyl-meso-2,6-diaminopimelate + D-Alanyl-D-alanine <=> ADP + Orthophosphate + UDP-N-acetylmuramoyl-L-alanyl-D-glutamyl-6-carboxy-L-lysyl-D-alanyl-D-alanine (R04617, EC 6.3.2.10). Catalysed by UDP-N-acetylmuramoyl-tripeptide--D-alanyl-D-alanine ligase: LROSL1_0710.
- UDP-N-acetylmuramoyl-L-alanyl-D-glutamyl-6-carboxy-L-lysyl-D-alanyl-D-alanine <=> Undecaprenyl-diphospho-N-acetylmuramoyl-L-alanyl-D-glutamyl-meso-2,6-diaminopimeloyl-D-alanyl-D-alanine. UDP-N-acetylmuramoyl-L-alanyl-D-glutamyl-6-carboxy-L-lysyl-D-alanyl-D-alanine + di-trans,poly-cis-Undecaprenyl phosphate <=> UMP + Undecaprenyl-diphospho-N-acetylmuramoyl-L-alanyl-D-glutamyl-meso-2,6-diaminopimeloyl-D-alanyl-D-alanine (R05630, EC 2.7.8.13). Catalysed by phospho-N-acetylmuramoyl-pentapeptide-transferase: LROSL1_1683.
- Undecaprenyl-diphospho-N-acetylmuramoyl-L-alanyl-D-glutamyl-meso-2,6-diaminopimeloyl-D-alanyl-D-alanine <=> Undecaprenyl-diphospho-N-acetylmuramoyl-(N-acetylglucosamine)-L-alanyl-D-glutamyl-meso-2,6-diaminopimeloyl-D-alanyl-D-alanine. Undecaprenyl-diphospho-N-acetylmuramoyl-L-alanyl-D-glutamyl-meso-2,6-diaminopimeloyl-D-alanyl-D-alanine + UDP-N-acetyl-alpha-D-glucosamine <=> Undecaprenyl-diphospho-N-acetylmuramoyl-(N-acetylglucosamine)-L-alanyl-D-glutamyl-meso-2,6-diaminopimeloyl-D-alanyl-D-alanine + UDP (R05032, EC 2.4.1.227). Catalysed by UDP-N-acetylglucosamine--N-acetylmuramyl-(pentapeptide) pyrophosphoryl-undecaprenol N-acetylglucosamine transferase: LROSL1_1681.
- Sucrose <=> D-Glucose + D-Fructose. Sucrose + H2O <=> D-Fructose + D-Glucose (R00801, EC 3.2.1.10, 3.2.1.20). Catalysed by oligo-1,6-glucosidase: LROSL1_0148; alpha-glucosidase: LROSL1_2500.
- alpha,alpha-Trehalose <=> D-Glucose. alpha,alpha-Trehalose + Orthophosphate <=> D-Glucose + beta-D-Glucose 1-phosphate (R02727, EC 2.4.1.64). Catalysed by alpha,alpha-trehalose phosphorylase: LROSL1_1906.
- Cellobiose <=> D-Glucose. Cellobiose + H2O <=> 2 D-Glucose (R00306, EC 3.2.1.21). Catalysed by beta-glucosidase: LROSL1_1272.
- Cellodextrin <=> Cellobiose. Cellodextrin + (n-2) H2O <=> (n-2) D-Glucose + Cellobiose (R02887, EC 3.2.1.21). Catalysed by beta-glucosidase: LROSL1_1272.
- beta-D-Glucoside <=> D-Glucose. beta-D-Glucoside + H2O <=> D-Glucose + ROH (R03527, EC 3.2.1.21). Catalysed by beta-glucosidase: LROSL1_1272.
- 3-Dehydro-L-gulonate <=> 3-Dehydro-L-gulonate 6-phosphate. 3-Dehydro-L-gulonate + ATP <=> 3-Dehydro-L-gulonate 6-phosphate + ADP (R07127, EC 2.7.1.53). Catalysed by L-xylulokinase: LROSL1_1517.
- L-Xylulose <=> L-Xylulose 5-phosphate. ATP + L-Xylulose <=> ADP + L-Xylulose 5-phosphate (R01901, EC 2.7.1.53). Catalysed by L-xylulokinase: LROSL1_1517.
- L-Arabinose <=> L-Ribulose (R01761, EC 5.3.1.4). Catalysed by L-arabinose isomerase: LROSL1_0352.
- (Indol-3-yl)acetamide <=> Indole-3-acetate. (Indol-3-yl)acetamide + H2O <=> Indole-3-acetate + Ammonia (R03096, EC 3.5.1.4). Catalysed by amidase: LROSL1_2191.
- Nicotinate D-ribonucleotide <=> Nicotinate. Nicotinate D-ribonucleotide + Diphosphate + ADP + Orthophosphate <=> Nicotinate + 5-Phospho-alpha-D-ribose 1-diphosphate + ATP + H2O + H+ (R01724, EC 6.3.4.21). Catalysed by nicotinate phosphoribosyltransferase: LROSL1_0740.
- Nicotinate D-ribonucleoside <=> Nicotinate. Nicotinate D-ribonucleoside + Orthophosphate <=> Nicotinate + alpha-D-Ribose 1-phosphate + H+ (R02295, EC 2.4.2.1). Catalysed by purine-nucleoside phosphorylase: LROSL1_1640.
- NAD+ <=> NADP+. ATP + NAD+ <=> ADP + NADP+ (R00104, EC 2.7.1.23). Catalysed by NAD+ kinase: LROSL1_1698.
- NAD+ <=> Nicotinamide. NAD+ + Histone N6-acetyl-L-lysine + H2O <=> Nicotinamide + Histone-L-lysine + O-Acetyl-ADP-ribose + H+ (R10633, EC 2.3.1.286). Catalysed by NAD-dependent protein deacetylase/lipoamidase: LROSL1_0162, LROSL1_0306, LROSL1_0679.
- NAD+ <=> Nicotinamide. NAD+ + Protein N6-acetyl-L-lysine + H2O <=> Nicotinamide + Protein lysine + O-Acetyl-ADP-ribose + H+ (R10634, EC 2.3.1.286). Catalysed by NAD-dependent protein deacetylase/lipoamidase: LROSL1_0162, LROSL1_0306, LROSL1_0679.
- NAD+ <=> NADP+. NADPH + NAD+ + H+ <=> NADP+ + NADH + H+ (R13176, EC 7.1.1.1). Catalysed by proton-translocating NAD(P)+ transhydrogenase subunit alpha: LROSL1_1154, LROSL1_1155; proton-translocating NAD(P)+ transhydrogenase subunit beta: LROSL1_1156.
- dGDP <=> dGTP. dGTP + Pyruvate <=> dGDP + Phosphoenolpyruvate (R01858, EC 2.7.1.40). Catalysed by pyruvate kinase: LROSL1_1346.
- dGDP <=> dGMP. ATP + dGMP <=> ADP + dGDP (R02090, EC 2.7.4.8). Catalysed by guanylate kinase: LROSL1_1127, LROSL1_2078.
- dCDP <=> dCMP. ATP + dCMP <=> ADP + dCDP (R01665, EC 2.7.4.25). Catalysed by CMP/dCMP kinase: LROSL1_1333.
- L-Alanine <=> D-Alanine (R00401, EC 5.1.1.1). Catalysed by alanine racemase: LROSL1_0713.
- 2,3-Dihydroxytoluene <=> 2-Hydroxy-6-keto-2,4-heptadienoate. 2,3-Dihydroxytoluene + Oxygen <=> 2-Hydroxy-6-keto-2,4-heptadienoate (R04089, EC 1.13.11.2). Catalysed by catechol 2,3-dioxygenase: LROSL1_0380.
- L-Citrulline <=> L-Arginine. L-Arginine + H2O <=> L-Citrulline + Ammonia (R00552, EC 3.5.3.6). Catalysed by arginine deiminase: LROSL1_1536.
- 4-Guanidinobutanamide <=> 4-Guanidinobutanoate. 4-Guanidinobutanamide + H2O <=> 4-Guanidinobutanoate + Ammonia (R03180, EC 3.5.1.4). Catalysed by amidase: LROSL1_2191.
- Pyridoxamine phosphate <=> Pyridoxamine. ATP + Pyridoxamine <=> ADP + Pyridoxamine phosphate (R02493, EC 2.7.1.35). Catalysed by pyridoxine kinase: LROSL1_1495.
- D-Glucono-1,5-lactone <=> beta-D-Glucose. beta-D-Glucose + NAD+ <=> D-Glucono-1,5-lactone + NADH + H+ (R01520, EC 1.1.1.47). Catalysed by glucose 1-dehydrogenase: LROSL1_2475.
- D-Glucono-1,5-lactone <=> beta-D-Glucose. beta-D-Glucose + NADP+ <=> D-Glucono-1,5-lactone + NADPH + H+ (R01521, EC 1.1.1.47). Catalysed by glucose 1-dehydrogenase: LROSL1_2475.
- D-Gluconic acid <=> 6-Phospho-D-gluconate. ATP + D-Gluconic acid <=> ADP + 6-Phospho-D-gluconate (R01737, EC 2.7.1.12). Catalysed by gluconokinase: LROSL1_0869.
- 2-Dehydro-3-deoxy-D-gluconate <=> (4S)-4,6-Dihydroxy-2,5-dioxohexanoate. 2-Dehydro-3-deoxy-D-gluconate + NAD+ <=> (4S)-4,6-Dihydroxy-2,5-dioxohexanoate + NADH + H+ (R01542, EC 1.1.1.127). Catalysed by 2-dehydro-3-deoxy-D-gluconate 5-dehydrogenase: LROSL1_0131.
- O-Phospho-L-serine <=> L-Cysteine. O-Phospho-L-serine + Hydrogen sulfide <=> L-Cysteine + Orthophosphate (R07274, EC 2.5.1.47). Catalysed by cysteine synthase: LROSL1_0389.
- Thiamine <=> 5-(2-Hydroxyethyl)-4-methylthiazole + 4-Amino-5-hydroxymethyl-2-methylpyrimidine. Thiamine + H2O <=> 4-Amino-5-hydroxymethyl-2-methylpyrimidine + 5-(2-Hydroxyethyl)-4-methylthiazole + H+ (R02133, EC 3.5.99.2). Catalysed by thiaminase (transcriptional activator TenA): LROSL1_0783.
- 4-Amino-5-aminomethyl-2-methylpyrimidine <=> 4-Amino-5-hydroxymethyl-2-methylpyrimidine. 4-Amino-5-aminomethyl-2-methylpyrimidine + H2O <=> 4-Amino-5-hydroxymethyl-2-methylpyrimidine + Ammonia (R09993, EC 3.5.99.2). Catalysed by thiaminase (transcriptional activator TenA): LROSL1_0783.
- Thymine <=> Thymidine. Thymidine + Orthophosphate <=> Thymine + 2-Deoxy-D-ribose 1-phosphate (R01570, EC 2.4.2.2). Catalysed by pyrimidine-nucleoside phosphorylase: LROSL1_1638.
- Thymidine <=> dTMP. ATP + Thymidine <=> ADP + dTMP (R01567, EC 2.7.1.21). Catalysed by thymidine kinase: LROSL1_1822.
- Maltose <=> D-Glucose. Maltose + H2O <=> 2 D-Glucose (R00028, EC 3.2.1.20). Catalysed by alpha-glucosidase: LROSL1_2500.
- Maltose <=> D-Glucose. Maltose + Orthophosphate <=> D-Glucose + beta-D-Glucose 1-phosphate (R01555, EC 2.4.1.8). Catalysed by maltose phosphorylase: LROSL1_1782.
- Tetrahydrobiopterin <=> 7,8-Dihydrobiopterin. Tetrahydrobiopterin + NADP+ <=> 7,8-Dihydrobiopterin + NADPH + H+ (R11765, EC 1.5.1.3). Catalysed by dihydrofolate reductase: LROSL1_1322.
- Naringenin <=> Naringenin 7-O-beta-D-glucoside. Naringenin 7-O-beta-D-glucoside + H2O <=> Naringenin + beta-D-Glucose (R13081, EC 3.2.1.21). Catalysed by beta-glucosidase: LROSL1_1272.
- (S)-4-Hydroxymandelonitrile <=> Dhurrin. Dhurrin + H2O <=> (S)-4-Hydroxymandelonitrile + beta-D-Glucose (R10035, EC 3.2.1.21). Catalysed by beta-glucosidase: LROSL1_1272.

Name of this pathway: Metabolic pathways - Furfurilactobacillus rossiae
KEGG pathway lros01100
